Mergem of iABA974 (mergem v1.1.0) (AzizBenA/iABA974_SoF1_GEM): Intracellular demand
Organism: an organism or community that the file does not name
6 reactions.
The model file names no subsystems; reactions are grouped by the subsystem or pathway that their identifiers have in BiGG, VMH, KEGG or MetaCyc, so a group may be only a fragment of its pathway.

- 5'-deoxyribose [cytosol] → 5'-deoxyribose [extracellular space]. 5-Deoxy-D-ribose transport by diffusion, no gene assigned.
Boundary reactions, extracellular space, closed by default: Carbon monoxide; Formaldehyde; Folate; Isocitrate; Nitric oxide.